Fatty acid biosynthesis - Cellulomonas sp. C5510
KEGG pathway celc00061
Organism: Cellulomonas sp. C5510 (Prokaryotes > Bacteria > Actinomycetota > Cellulomonas)
Genes are placed on KEGG's reference pathway by orthology. The organism may not use every step.
Class: Metabolism > Lipid metabolism

## Fatty acid biosynthesis, initiation (module M00082, partly present)
1) Acetyl-CoA <=> Malonyl-CoA. ATP + Acetyl-CoA + HCO3- <=> ADP + Orthophosphate + Malonyl-CoA (R00742, EC 6.4.1.2). Catalysed by acetyl-CoA/propionyl-CoA/long-chain acyl-CoA carboxylase, biotin carboxylase, biotin carboxyl carrier protein: K5O09_04585.
2) Malonyl-CoA => Malonyl-[acyl-carrier protein]. Malonyl-CoA + Acyl-carrier protein <=> CoA + Malonyl-[acyl-carrier protein] (R01626, EC 2.3.1.39). Catalysed by [acyl-carrier-protein] S-malonyltransferase: K5O09_06900.
3) From the substrate of step 1: Acetyl-CoA => Acetyl-[acyl-carrier protein]. Reaction R01624. No gene is listed for this step.
4) Acetyl-[acyl-carrier protein] + Malonyl-[acyl-carrier protein] => Acetoacetyl-[acp]. Acetyl-[acyl-carrier protein] + Malonyl-[acyl-carrier protein] <=> Acetoacetyl-[acp] + CO2 + Acyl-carrier protein (R04355, EC 2.3.1.179). Catalysed by 3-oxoacyl-[acyl-carrier-protein] synthase II: K5O09_06885.
- Alternative to steps 3-4: Acetyl-CoA + Malonyl-[acyl-carrier protein] => Acetoacetyl-[acp]. Acetyl-CoA + Malonyl-[acyl-carrier protein] <=> Acetoacetyl-[acp] + CoA + CO2 (R10707, EC 2.3.1.180). Catalysed by 3-oxoacyl-[acyl-carrier-protein] synthase III: K5O09_06895.

## Further reactions
- Acetoacetyl-[acp] <=> (3R)-3-Hydroxybutanoyl-[acyl-carrier protein]. (3R)-3-Hydroxybutanoyl-[acyl-carrier protein] + NADP+ <=> Acetoacetyl-[acp] + NADPH + H+ (R04533, EC 1.1.1.100). Catalysed by 3-oxoacyl-[acyl-carrier protein] reductase: K5O09_15950.
- Butyryl-[acp] + Malonyl-[acyl-carrier protein] => 3-Oxohexanoyl-[acp]. Butyryl-[acp] + Malonyl-[acyl-carrier protein] <=> 3-Oxohexanoyl-[acp] + CO2 + Acyl-carrier protein (R04952, EC 2.3.1.179). Catalysed by 3-oxoacyl-[acyl-carrier-protein] synthase II: K5O09_06885.
- 3-Oxohexanoyl-[acp] <=> (3R)-3-Hydroxyhexanoyl-[acyl-carrier protein]. (3R)-3-Hydroxyhexanoyl-[acyl-carrier protein] + NADP+ <=> 3-Oxohexanoyl-[acp] + NADPH + H+ (R04953, EC 1.1.1.100). Catalysed by 3-oxoacyl-[acyl-carrier protein] reductase: K5O09_15950.
- Hexanoyl-[acp] + Malonyl-[acyl-carrier protein] => 3-Oxooctanoyl-[acp]. Hexanoyl-[acp] + Malonyl-[acyl-carrier protein] <=> 3-Oxooctanoyl-[acp] + CO2 + Acyl-carrier protein (R04957, EC 2.3.1.179). Catalysed by 3-oxoacyl-[acyl-carrier-protein] synthase II: K5O09_06885.
- 3-Oxooctanoyl-[acp] <=> (3R)-3-Hydroxyoctanoyl-[acyl-carrier protein]. (3R)-3-Hydroxyoctanoyl-[acyl-carrier protein] + NADP+ <=> 3-Oxooctanoyl-[acp] + NADPH + H+ (R04536, EC 1.1.1.100). Catalysed by 3-oxoacyl-[acyl-carrier protein] reductase: K5O09_15950.
- Octanoyl-[acp] + Malonyl-[acyl-carrier protein] => 3-Oxodecanoyl-[acp]. Octanoyl-[acp] + Malonyl-[acyl-carrier protein] <=> 3-Oxodecanoyl-[acp] + CO2 + Acyl-carrier protein (R04960, EC 2.3.1.179). Catalysed by 3-oxoacyl-[acyl-carrier-protein] synthase II: K5O09_06885.
- 3-Oxodecanoyl-[acp] <=> (3R)-3-Hydroxydecanoyl-[acyl-carrier protein]. (3R)-3-Hydroxydecanoyl-[acyl-carrier protein] + NADP+ <=> 3-Oxodecanoyl-[acp] + NADPH (R04534, EC 1.1.1.100). Catalysed by 3-oxoacyl-[acyl-carrier protein] reductase: K5O09_15950.
- Decanoyl-[acp] + Malonyl-[acyl-carrier protein] => 3-Oxododecanoyl-[acp]. Decanoyl-[acp] + Malonyl-[acyl-carrier protein] <=> 3-Oxododecanoyl-[acp] + CO2 + Acyl-carrier protein (R04963, EC 2.3.1.179). Catalysed by 3-oxoacyl-[acyl-carrier-protein] synthase II: K5O09_06885.
- 3-Oxododecanoyl-[acp] <=> (3R)-3-Hydroxydodecanoyl-[acyl-carrier protein]. (3R)-3-Hydroxydodecanoyl-[acyl-carrier protein] + NADP+ <=> 3-Oxododecanoyl-[acp] + NADPH + H+ (R04964, EC 1.1.1.100). Catalysed by 3-oxoacyl-[acyl-carrier protein] reductase: K5O09_15950.
- Dodecanoyl-[acyl-carrier protein] + Malonyl-[acyl-carrier protein] => 3-Oxotetradecanoyl-[acp]. Dodecanoyl-[acyl-carrier protein] + Malonyl-[acyl-carrier protein] <=> 3-Oxotetradecanoyl-[acp] + CO2 + Acyl-carrier protein (R04726, EC 2.3.1.179). Catalysed by 3-oxoacyl-[acyl-carrier-protein] synthase II: K5O09_06885.
- 3-Oxotetradecanoyl-[acp] <=> (3R)-3-Hydroxytetradecanoyl-[acyl-carrier protein]. (3R)-3-Hydroxytetradecanoyl-[acyl-carrier protein] + NADP+ <=> 3-Oxotetradecanoyl-[acp] + NADPH + H+ (R04566, EC 1.1.1.100). Catalysed by 3-oxoacyl-[acyl-carrier protein] reductase: K5O09_15950.
- Tetradecanoyl-[acp] + Malonyl-[acyl-carrier protein] => 3-Oxohexadecanoyl-[acp]. Tetradecanoyl-[acp] + Malonyl-[acyl-carrier protein] <=> 3-Oxohexadecanoyl-[acp] + CO2 + Acyl-carrier protein (R04968, EC 2.3.1.179). Catalysed by 3-oxoacyl-[acyl-carrier-protein] synthase II: K5O09_06885.
- 3-Oxohexadecanoyl-[acp] <=> (3R)-3-Hydroxypalmitoyl-[acyl-carrier protein]. (3R)-3-Hydroxypalmitoyl-[acyl-carrier protein] + NADP+ <=> 3-Oxohexadecanoyl-[acp] + NADPH + H+ (R04543, EC 1.1.1.100). Catalysed by 3-oxoacyl-[acyl-carrier protein] reductase: K5O09_15950.
- Hexadecanoic acid => Palmitoyl-CoA. ATP + Hexadecanoic acid + CoA <=> AMP + Palmitoyl-CoA + Diphosphate (R01280, EC 6.2.1.3). Catalysed by long-chain-fatty-acid---CoA ligase: K5O09_06615, K5O09_08540, K5O09_11475, K5O09_15075.
- Acyl-[acyl-carrier protein] + Malonyl-[acyl-carrier protein] => 3-Oxoacyl-[acyl-carrier protein]. Acyl-[acyl-carrier protein] + Malonyl-[acyl-carrier protein] <=> 3-Oxoacyl-[acyl-carrier protein] + CO2 + Acyl-carrier protein (R02768, EC 2.3.1.179). Catalysed by 3-oxoacyl-[acyl-carrier-protein] synthase II: K5O09_06885.
- 3-Oxoacyl-[acyl-carrier protein] <=> (3R)-3-Hydroxyacyl-[acyl-carrier protein]. (3R)-3-Hydroxyacyl-[acyl-carrier protein] + NADP+ <=> 3-Oxoacyl-[acyl-carrier protein] + NADPH + H+ (R02767, EC 1.1.1.100). Catalysed by 3-oxoacyl-[acyl-carrier protein] reductase: K5O09_15950.
- Hexadecanoyl-[acp] + Malonyl-[acyl-carrier protein] => 3-Oxostearoyl-[acp]. Hexadecanoyl-[acp] + Malonyl-[acyl-carrier protein] <=> 3-Oxostearoyl-[acp] + Acyl-carrier protein + CO2 (R07762, EC 2.3.1.179). Catalysed by 3-oxoacyl-[acyl-carrier-protein] synthase II: K5O09_06885.
- 3-Oxostearoyl-[acp] <=> (3R)-3-Hydroxyoctadecanoyl-[acyl-carrier protein]. 3-Oxostearoyl-[acp] + NADPH + H+ <=> (3R)-3-Hydroxyoctadecanoyl-[acyl-carrier protein] + NADP+ (R07763, EC 1.1.1.100). Catalysed by 3-oxoacyl-[acyl-carrier protein] reductase: K5O09_15950.
- Long-chain fatty acid => Long-chain acyl-CoA. ATP + Long-chain fatty acid + CoA <=> AMP + Diphosphate + Long-chain acyl-CoA (R00390, EC 6.2.1.3). Catalysed by long-chain-fatty-acid---CoA ligase: K5O09_06615, K5O09_08540, K5O09_11475, K5O09_15075.

## Other genes on the map
- K5O09_06890: acyl carrier protein [K02078]

## Modules complete in this genome
- beta-Oxidation, acyl-CoA synthesis (M00086)
